A KEGG organism pathway
Organism: Vibrio cholerae O1 MJ-1236 (Prokaryotes > Bacteria > other Gammaproteobacteria > Vibrio)
The steps and any description are KEGG's general ones. This genome's genes are matched to them by orthology.

Reactions
* 3-Oxo-OPC8-CoA => OPC6-CoA. OPC6-CoA + Acetyl-CoA <=> CoA + 3-Oxo-OPC8-CoA (R07891, EC 2.3.1.16). Catalysed by acetyl-CoA acyltransferase: VCD_001455, VCD_003296.
* 3-Oxo-OPC6-CoA => OPC4-CoA. OPC4-CoA + Acetyl-CoA <=> CoA + 3-Oxo-OPC6-CoA (R07895, EC 2.3.1.16). Catalysed by acetyl-CoA acyltransferase: VCD_001455, VCD_003296.
* 3-Oxo-OPC4-CoA => (+)-7-Isojasmonic acid CoA. (+)-7-Isojasmonic acid CoA + Acetyl-CoA <=> CoA + 3-Oxo-OPC4-CoA (R07899, EC 2.3.1.16). Catalysed by acetyl-CoA acyltransferase: VCD_001455, VCD_003296.
* Phosphatidylcholine => (9Z,12Z,15Z)-Octadecatrienoic acid. Phosphatidylcholine + H2O <=> 2-Acyl-sn-glycero-3-phosphocholine + (9Z,12Z,15Z)-Octadecatrienoic acid (R07860, EC 3.1.1.32). Catalysed by cGAMP-activated phospholipase: VCD_000627, VCD_001433.

This pathway is alpha-Linolenic acid metabolism - Vibrio cholerae O1 MJ-1236.
KEGG pathway vcj00592
Class: Metabolism > Lipid metabolism
